Propanoate metabolism in Listeria monocytogenes J0161
Subsystem of Listeria_monocytogenes_J0161_FSL_R2_499 (opencobra/cobratoolbox), a genome-scale metabolic model of Listeria monocytogenes J0161. It holds 5 reactions and 9 genes.

1. S Propane 1 2 diol dehydratase (12PPDSDH)
   (S)-propane-1,2-diol -> H2O + Propanal  (cytosol)
   Genes: 393130.11.peg.1196 or 393130.11.peg.1194 or 393130.11.peg.1195

2. Acetoacetyl-CoA:acetate CoA-transferase (AACOAT), EC 6.2.1.16
   CoA + ATP + acetoacetate -> Acetoacetyl-CoA + AMP + Diphosphate  (cytosol)
   Genes: 393130.11.peg.392

3. 2-Oxobutanoate formate lyase (OBTFL), EC 2.3.1, 2.3.1.54
   CoA + 2-Oxobutanoate -> Formate + Propanoyl-CoA  (cytosol)
   Genes: 393130.11.peg.1965 or 393130.11.peg.1451

4. Phosphate acetyltransferase (PTA2), EC 2.3.1.222, 2.3.1.8
   phosphate + Propanoyl-CoA -> CoA + Propanoyl phosphate  (cytosol)
   Genes: 393130.11.peg.2155

5. Propionate kinase (PPAKr), EC 2.7.2.15
   ADP + Propanoyl phosphate <-> ATP + propionate  (cytosol)
   Genes: 393130.11.peg.1209 or 393130.11.peg.1628

Genes: 393130.11.peg.1196, 393130.11.peg.1194, 393130.11.peg.1195, 393130.11.peg.392, 393130.11.peg.1965, 393130.11.peg.1451, 393130.11.peg.1209, 393130.11.peg.1628, 393130.11.peg.2155